iML1515_TFA (SchubertP/DeleteriousGenes): Glycerophospholipid Metabolism (part 2 of 2)
Organism: Escherichia coli str. K-12 substr. MG1655
253 reactions and 24 genes.
The model file names no subsystems; reactions are grouped by the subsystem or pathway that their identifiers have in BiGG, VMH, KEGG or MetaCyc, so a group may be only a fragment of its pathway.

134. Cardiolipin hydrolase (periplasm, n-C18:0) (CLPNH180pp)
   Cardiolipin (tetraoctadecanoyl, n-C18:0) [periplasm] + H2O [periplasm] → H+ [periplasm] + 1,2-dioctadecanoyl-sn-glycerol 3-phosphate [periplasm] + Phosphatidylglycerol (dioctadecanoyl, n-C18:0) [periplasm] + flux forward coupling for R_CLPNH180pp [cytosol]

135. Phosphatidate phosphatase (periplasmic, n-C18:0) (PAPA180pp)
   H2O [periplasm] + 1,2-dioctadecanoyl-sn-glycerol 3-phosphate [periplasm] → 1,2-Diacyl-sn-glycerol (dioctadecanoyl, n-C18:0) [periplasm] + Phosphate [periplasm] + flux forward coupling for R_PAPA180pp [cytosol]
   Genes: pgpB

136. Phospholipase A2 (phosphatidate, n-C18:0) (periplasm) (PLIPA2A180pp), EC 3.1.1.4
   H2O [periplasm] + 1,2-dioctadecanoyl-sn-glycerol 3-phosphate [periplasm] → 1-octadecanoyl-sn-glycerol 3-phosphate [periplasm] + H+ [periplasm] + Octadecanoate (n-C18:0) [periplasm] + flux forward coupling for R_PLIPA2A180pp [cytosol]
   Genes: pldA

137. Lysophospholipase L1 (2-acylglycerophosphotidate, n-C18:0) (periplasm) (LPLIPAL1A180pp), EC 3.1.1.5
   1-octadecanoyl-sn-glycerol 3-phosphate [periplasm] + H2O [periplasm] → Glycerol 3-phosphate [periplasm] + H+ [periplasm] + Octadecanoate (n-C18:0) [periplasm] + flux forward coupling for R_LPLIPAL1A180pp [cytosol]
   Genes: tesA

138. Phospholipase A1 (phosphatidate, n-C18:0) (periplasm) (PLIPA1A180pp), EC 3.1.1.32
   H2O [periplasm] + 1,2-dioctadecanoyl-sn-glycerol 3-phosphate [periplasm] → 2-octadecanoyl-sn-glycerol 3-phosphate [periplasm] + Octadecanoate (n-C18:0) [periplasm] + flux forward coupling for R_PLIPA1A180pp [cytosol]
   Genes: pldA

139. Phospholipase A1 (phosphatidylglycerol, n-C18:0) (periplasm) (PLIPA1G180pp)
   H2O [periplasm] + Phosphatidylglycerol (dioctadecanoyl, n-C18:0) [periplasm] → 2-Acyl-sn-glycero-3-phosphoglycerol (n-C18:0) [periplasm] + H+ [periplasm] + Octadecanoate (n-C18:0) [periplasm] + flux forward coupling for R_PLIPA1G180pp [cytosol]
   Genes: pldA

140. Phospholipase A2 (phosphatidylglycerol, n-C18:0) (periplasm) (PLIPA2G180pp)
   H2O [periplasm] + Phosphatidylglycerol (dioctadecanoyl, n-C18:0) [periplasm] → 1-Acyl-sn-glycero-3-phosphoglycerol (n-C18:0) [periplasm] + H+ [periplasm] + Octadecanoate (n-C18:0) [periplasm] + flux forward coupling for R_PLIPA2G180pp [cytosol]
   Genes: pldA

141. Lysophospholipase L1 (2-acylglycerophosphoglycerol, n-C18:0) (periplasm) (LPLIPAL1G180pp)
   1-Acyl-sn-glycero-3-phosphoglycerol (n-C18:0) [periplasm] + H2O [periplasm] → Glycerophosphoglycerol [periplasm] + H+ [periplasm] + Octadecanoate (n-C18:0) [periplasm] + flux forward coupling for R_LPLIPAL1G180pp [cytosol]
   Genes: tesA

142. Cardiolipin synthase (periplasmic, n-C18:1) (rev) (CLPNS181pp_REV)
   Cardiolipin (tetraoctadec-11-enoyl, n-C18:1) [periplasm] + Glycerol [periplasm] → 2 Phosphatidylglycerol (dioctadec-11-enoyl, n-C18:1) [periplasm] + flux reverse coupling for R_CLPNS181pp [cytosol]
   Genes: clsA or clsB

143. Cardiolipin synthase (periplasmic, n-C18:1) (CLPNS181pp)
   2 Phosphatidylglycerol (dioctadec-11-enoyl, n-C18:1) [periplasm] → Cardiolipin (tetraoctadec-11-enoyl, n-C18:1) [periplasm] + Glycerol [periplasm] + flux forward coupling for R_CLPNS181pp [cytosol]
   Genes: clsA or clsB

144. Cardiolipin hydrolase (periplasm, n-C18:1) (CLPNH181pp)
   Cardiolipin (tetraoctadec-11-enoyl, n-C18:1) [periplasm] + H2O [periplasm] → H+ [periplasm] + 1,2-dioctadec-11-enoyl-sn-glycerol 3-phosphate [periplasm] + Phosphatidylglycerol (dioctadec-11-enoyl, n-C18:1) [periplasm] + flux forward coupling for R_CLPNH181pp [cytosol]

145. Phospholipase A1 (phosphatidate, n-C18:1) (periplasm) (PLIPA1A181pp)
   H2O [periplasm] + 1,2-dioctadec-11-enoyl-sn-glycerol 3-phosphate [periplasm] → 2-octadec-11-enoyl-sn-glycerol 3-phosphate [periplasm] + Octadecenoate (n-C18:1) [periplasm] + flux forward coupling for R_PLIPA1A181pp [cytosol]
   Genes: pldA

146. Phospholipase A2 (phosphatidate, n-C18:1) (periplasm) (PLIPA2A181pp)
   H2O [periplasm] + 1,2-dioctadec-11-enoyl-sn-glycerol 3-phosphate [periplasm] → 1-octadec-11-enoyl-sn-glycerol 3-phosphate [periplasm] + H+ [periplasm] + Octadecenoate (n-C18:1) [periplasm] + flux forward coupling for R_PLIPA2A181pp [cytosol]
   Genes: pldA

147. Lysophospholipase L1 (2-acylglycerophosphotidate, n-C18:1) (periplasm) (LPLIPAL1A181pp)
   1-octadec-11-enoyl-sn-glycerol 3-phosphate [periplasm] + H2O [periplasm] → Glycerol 3-phosphate [periplasm] + H+ [periplasm] + Octadecenoate (n-C18:1) [periplasm] + flux forward coupling for R_LPLIPAL1A181pp [cytosol]
   Genes: tesA

148. Phosphatidate phosphatase (periplasmic, n-C18:1) (PAPA181pp)
   H2O [periplasm] + 1,2-dioctadec-11-enoyl-sn-glycerol 3-phosphate [periplasm] → 1,2-Diacyl-sn-glycerol (dioctadec-11-enoyl, n-C18:1) [periplasm] + Phosphate [periplasm] + flux forward coupling for R_PAPA181pp [cytosol]
   Genes: pgpB

149. Phospholipase A1 (phosphatidylglycerol, n-C18:1) (periplasm) (PLIPA1G181pp)
   H2O [periplasm] + Phosphatidylglycerol (dioctadec-11-enoyl, n-C18:1) [periplasm] → 2-Acyl-sn-glycero-3-phosphoglycerol (n-C18:1) [periplasm] + H+ [periplasm] + Octadecenoate (n-C18:1) [periplasm] + flux forward coupling for R_PLIPA1G181pp [cytosol]
   Genes: pldA

150. Phospholipase A2 (phosphatidylglycerol, n-C18:1) (periplasm) (PLIPA2G181pp)
   H2O [periplasm] + Phosphatidylglycerol (dioctadec-11-enoyl, n-C18:1) [periplasm] → 1-Acyl-sn-glycero-3-phosphoglycerol (n-C18:1) [periplasm] + H+ [periplasm] + Octadecenoate (n-C18:1) [periplasm] + flux forward coupling for R_PLIPA2G181pp [cytosol]
   Genes: pldA

151. Lysophospholipase L1 (2-acylglycerophosphoglycerol, n-C18:1) (periplasm) (LPLIPAL1G181pp)
   1-Acyl-sn-glycero-3-phosphoglycerol (n-C18:1) [periplasm] + H2O [periplasm] → Glycerophosphoglycerol [periplasm] + H+ [periplasm] + Octadecenoate (n-C18:1) [periplasm] + flux forward coupling for R_LPLIPAL1G181pp [cytosol]
   Genes: tesA

152. Cardiolipin synthase (periplasmic, n-C12:0) (rev) (CLPNS120pp_REV)
   Cardiolipin (tetradodecanoyl, n-C12:0) [periplasm] + Glycerol [periplasm] → 2 Phosphatidylglycerol (didodecanoyl, n-C12:0) [periplasm] + flux reverse coupling for R_CLPNS120pp [cytosol]
   Genes: clsB or clsA

153. Phospholipase A1 (phosphatidylglycerol, n-C12:0) (periplasm) (PLIPA1G120pp)
   H2O [periplasm] + Phosphatidylglycerol (didodecanoyl, n-C12:0) [periplasm] → 2-Acyl-sn-glycero-3-phosphoglycerol (n-C12:0) [periplasm] + Dodecanoate (n-C12:0) [periplasm] + H+ [periplasm] + flux forward coupling for R_PLIPA1G120pp [cytosol]
   Genes: pldA

154. Cardiolipin synthase (periplasmic, n-C12:0) (CLPNS120pp)
   2 Phosphatidylglycerol (didodecanoyl, n-C12:0) [periplasm] → Cardiolipin (tetradodecanoyl, n-C12:0) [periplasm] + Glycerol [periplasm] + flux forward coupling for R_CLPNS120pp [cytosol]
   Genes: clsB or clsA

155. Cardiolipin hydrolase (periplasm, n-C12:0) (CLPNH120pp)
   Cardiolipin (tetradodecanoyl, n-C12:0) [periplasm] + H2O [periplasm] → H+ [periplasm] + 1,2-didodecanoyl-sn-glycerol 3-phosphate [periplasm] + Phosphatidylglycerol (didodecanoyl, n-C12:0) [periplasm] + flux forward coupling for R_CLPNH120pp [cytosol]

156. Phosphatidate phosphatase (periplasmic, n-C12:0) (PAPA120pp)
   H2O [periplasm] + 1,2-didodecanoyl-sn-glycerol 3-phosphate [periplasm] → 1,2-Diacyl-sn-glycerol (didodecanoyl, n-C12:0) [periplasm] + Phosphate [periplasm] + flux forward coupling for R_PAPA120pp [cytosol]
   Genes: pgpB

157. Phospholipase A2 (phosphatidate, n-C12:0) (periplasm) (PLIPA2A120pp), EC 3.1.1.4
   H2O [periplasm] + 1,2-didodecanoyl-sn-glycerol 3-phosphate [periplasm] → 1-dodecanoyl-sn-glycerol 3-phosphate [periplasm] + Dodecanoate (n-C12:0) [periplasm] + H+ [periplasm] + flux forward coupling for R_PLIPA2A120pp [cytosol]
   Genes: pldA

158. Lysophospholipase L1 (2-acylglycerophosphotidate, n-C12:0) (periplasm) (LPLIPAL1A120pp), EC 3.1.1.5
   1-dodecanoyl-sn-glycerol 3-phosphate [periplasm] + H2O [periplasm] → Dodecanoate (n-C12:0) [periplasm] + Glycerol 3-phosphate [periplasm] + H+ [periplasm] + flux forward coupling for R_LPLIPAL1A120pp [cytosol]
   Genes: tesA

159. Phospholipase A1 (phosphatidate, n-C12:0) (periplasm) (PLIPA1A120pp), EC 3.1.1.32
   H2O [periplasm] + 1,2-didodecanoyl-sn-glycerol 3-phosphate [periplasm] → 2-dodecanoyl-sn-glycerol 3-phosphate [periplasm] + Dodecanoate (n-C12:0) [periplasm] + flux forward coupling for R_PLIPA1A120pp [cytosol]
   Genes: pldA

160. Phospholipase A2 (phosphatidylglycerol, n-C12:0) (periplasm) (PLIPA2G120pp)
   H2O [periplasm] + Phosphatidylglycerol (didodecanoyl, n-C12:0) [periplasm] → 1-Acyl-sn-glycero-3-phosphoglycerol (n-C12:0) [periplasm] + Dodecanoate (n-C12:0) [periplasm] + H+ [periplasm] + flux forward coupling for R_PLIPA2G120pp [cytosol]
   Genes: pldA

161. Lysophospholipase L1 (2-acylglycerophosphoglycerol, n-C12:0) (periplasm) (LPLIPAL1G120pp)
   1-Acyl-sn-glycero-3-phosphoglycerol (n-C12:0) [periplasm] + H2O [periplasm] → Dodecanoate (n-C12:0) [periplasm] + Glycerophosphoglycerol [periplasm] + H+ [periplasm] + flux forward coupling for R_LPLIPAL1G120pp [cytosol]
   Genes: tesA

162. Cardiolipin synthase (periplasmic, n-C16:0) (rev) (CLPNS160pp_REV)
   Cardiolipin (tetrahexadecanoyl, n-C16:0) [periplasm] + Glycerol [periplasm] → 2 Phosphatidylglycerol (dihexadecanoyl, n-C16:0) [periplasm] + flux reverse coupling for R_CLPNS160pp [cytosol]
   Genes: clsB or clsA

163. Cardiolipin synthase (periplasmic, n-C16:0) (CLPNS160pp)
   2 Phosphatidylglycerol (dihexadecanoyl, n-C16:0) [periplasm] → Cardiolipin (tetrahexadecanoyl, n-C16:0) [periplasm] + Glycerol [periplasm] + flux forward coupling for R_CLPNS160pp [cytosol]
   Genes: clsB or clsA

164. Cardiolipin hydrolase (periplasm, n-C16:0) (CLPNH160pp)
   Cardiolipin (tetrahexadecanoyl, n-C16:0) [periplasm] + H2O [periplasm] → H+ [periplasm] + 1,2-dihexadecanoyl-sn-glycerol 3-phosphate [periplasm] + Phosphatidylglycerol (dihexadecanoyl, n-C16:0) [periplasm] + flux forward coupling for R_CLPNH160pp [cytosol]

165. Phosphatidate phosphatase (periplasmic, n-C16:0) (PAPA160pp), EC 3.1.3.4
   H2O [periplasm] + 1,2-dihexadecanoyl-sn-glycerol 3-phosphate [periplasm] → 1,2-Diacyl-sn-glycerol (dihexadecanoyl, n-C16:0) [periplasm] + Phosphate [periplasm] + flux forward coupling for R_PAPA160pp [cytosol]
   Genes: pgpB

166. Phospholipase A2 (phosphatidate, n-C16:0) (periplasm) (PLIPA2A160pp), EC 3.1.1.4
   H2O [periplasm] + 1,2-dihexadecanoyl-sn-glycerol 3-phosphate [periplasm] → 1-hexadecanoyl-sn-glycerol 3-phosphate [periplasm] + H+ [periplasm] + Hexadecanoate (n-C16:0) [periplasm] + flux forward coupling for R_PLIPA2A160pp [cytosol]
   Genes: pldA

167. Lysophospholipase L1 (2-acylglycerophosphotidate, n-C16:0) (periplasm) (LPLIPAL1A160pp), EC 3.1.1.5
   1-hexadecanoyl-sn-glycerol 3-phosphate [periplasm] + H2O [periplasm] → Glycerol 3-phosphate [periplasm] + H+ [periplasm] + Hexadecanoate (n-C16:0) [periplasm] + flux forward coupling for R_LPLIPAL1A160pp [cytosol]
   Genes: tesA

168. Phospholipase A1 (phosphatidate, n-C16:0) (periplasm) (PLIPA1A160pp), EC 3.1.1.32
   H2O [periplasm] + 1,2-dihexadecanoyl-sn-glycerol 3-phosphate [periplasm] → 2-hexadecanoyl-sn-glycerol 3-phosphate [periplasm] + Hexadecanoate (n-C16:0) [periplasm] + flux forward coupling for R_PLIPA1A160pp [cytosol]
   Genes: pldA

169. Phospholipase A2 (phosphatidylglycerol, n-C16:0) (periplasm) (PLIPA2G160pp)
   H2O [periplasm] + Phosphatidylglycerol (dihexadecanoyl, n-C16:0) [periplasm] → 1-Acyl-sn-glycero-3-phosphoglycerol (n-C16:0) [periplasm] + H+ [periplasm] + Hexadecanoate (n-C16:0) [periplasm] + flux forward coupling for R_PLIPA2G160pp [cytosol]
   Genes: pldA

170. Lysophospholipase L1 (2-acylglycerophosphoglycerol, n-C16:0) (periplasm) (LPLIPAL1G160pp)
   1-Acyl-sn-glycero-3-phosphoglycerol (n-C16:0) [periplasm] + H2O [periplasm] → Glycerophosphoglycerol [periplasm] + H+ [periplasm] + Hexadecanoate (n-C16:0) [periplasm] + flux forward coupling for R_LPLIPAL1G160pp [cytosol]
   Genes: tesA

171. Phospholipase A1 (phosphatidylglycerol, n-C16:0) (periplasm) (PLIPA1G160pp)
   H2O [periplasm] + Phosphatidylglycerol (dihexadecanoyl, n-C16:0) [periplasm] → 2-Acyl-sn-glycero-3-phosphoglycerol (n-C16:0) [periplasm] + H+ [periplasm] + Hexadecanoate (n-C16:0) [periplasm] + flux forward coupling for R_PLIPA1G160pp [cytosol]
   Genes: pldA

172. Cardiolipin synthase (periplasmic, n-C16:1) (rev) (CLPNS161pp_REV)
   Cardiolipin (tetrahexadec-9-enoyl, n-C16:1) [periplasm] + Glycerol [periplasm] → 2 Phosphatidylglycerol (dihexadec-9-enoyl, n-C16:1) [periplasm] + flux reverse coupling for R_CLPNS161pp [cytosol]
   Genes: clsA or clsB

173. Phospholipase A1 (phosphatidylglycerol, n-C16:1) (periplasm) (PLIPA1G161pp)
   H2O [periplasm] + Phosphatidylglycerol (dihexadec-9-enoyl, n-C16:1) [periplasm] → 2-Acyl-sn-glycero-3-phosphoglycerol (n-C16:1) [periplasm] + H+ [periplasm] + Hexadecenoate (n-C16:1) [periplasm] + flux forward coupling for R_PLIPA1G161pp [cytosol]
   Genes: pldA

174. Cardiolipin synthase (periplasmic, n-C16:1) (CLPNS161pp)
   2 Phosphatidylglycerol (dihexadec-9-enoyl, n-C16:1) [periplasm] → Cardiolipin (tetrahexadec-9-enoyl, n-C16:1) [periplasm] + Glycerol [periplasm] + flux forward coupling for R_CLPNS161pp [cytosol]
   Genes: clsA or clsB

175. Cardiolipin hydrolase (periplasm, n-C16:1) (CLPNH161pp)
   Cardiolipin (tetrahexadec-9-enoyl, n-C16:1) [periplasm] + H2O [periplasm] → H+ [periplasm] + 1,2-dihexadec-9-enoyl-sn-glycerol 3-phosphate [periplasm] + Phosphatidylglycerol (dihexadec-9-enoyl, n-C16:1) [periplasm] + flux forward coupling for R_CLPNH161pp [cytosol]

176. Phosphatidate phosphatase (periplasmic, n-C16:1) (PAPA161pp)
   H2O [periplasm] + 1,2-dihexadec-9-enoyl-sn-glycerol 3-phosphate [periplasm] → 1,2-Diacyl-sn-glycerol (dihexadec-9-enoyl, n-C16:1) [periplasm] + Phosphate [periplasm] + flux forward coupling for R_PAPA161pp [cytosol]
   Genes: pgpB

177. Phospholipase A2 (phosphatidate, n-C16:1) (periplasm) (PLIPA2A161pp)
   H2O [periplasm] + 1,2-dihexadec-9-enoyl-sn-glycerol 3-phosphate [periplasm] → 1-hexadec-9-enoyl-sn-glycerol 3-phosphate [periplasm] + H+ [periplasm] + Hexadecenoate (n-C16:1) [periplasm] + flux forward coupling for R_PLIPA2A161pp [cytosol]
   Genes: pldA

178. Lysophospholipase L1 (2-acylglycerophosphotidate, n-C16:1) (periplasm) (LPLIPAL1A161pp)
   1-hexadec-9-enoyl-sn-glycerol 3-phosphate [periplasm] + H2O [periplasm] → Glycerol 3-phosphate [periplasm] + H+ [periplasm] + Hexadecenoate (n-C16:1) [periplasm] + flux forward coupling for R_LPLIPAL1A161pp [cytosol]
   Genes: tesA

179. Phospholipase A1 (phosphatidate, n-C16:1) (periplasm) (PLIPA1A161pp)
   H2O [periplasm] + 1,2-dihexadec-9-enoyl-sn-glycerol 3-phosphate [periplasm] → 2-hexadec-9-enoyl-sn-glycerol 3-phosphate [periplasm] + Hexadecenoate (n-C16:1) [periplasm] + flux forward coupling for R_PLIPA1A161pp [cytosol]
   Genes: pldA

180. Phospholipase A2 (phosphatidylglycerol, n-C16:1) (periplasm) (PLIPA2G161pp)
   H2O [periplasm] + Phosphatidylglycerol (dihexadec-9-enoyl, n-C16:1) [periplasm] → 1-Acyl-sn-glycero-3-phosphoglycerol (n-C16:1) [periplasm] + H+ [periplasm] + Hexadecenoate (n-C16:1) [periplasm] + flux forward coupling for R_PLIPA2G161pp [cytosol]
   Genes: pldA

181. Lysophospholipase L1 (2-acylglycerophosphoglycerol, n-C16:1) (periplasm) (LPLIPAL1G161pp)
   1-Acyl-sn-glycero-3-phosphoglycerol (n-C16:1) [periplasm] + H2O [periplasm] → Glycerophosphoglycerol [periplasm] + H+ [periplasm] + Hexadecenoate (n-C16:1) [periplasm] + flux forward coupling for R_LPLIPAL1G161pp [cytosol]
   Genes: tesA

182. Cardiolipin synthase (periplasmic, n-C14:0) (rev) (CLPNS140pp_REV)
   Cardiolipin (tetratetradecanoyl, n-C14:0) [periplasm] + Glycerol [periplasm] → 2 Phosphatidylglycerol (ditetradecanoyl, n-C14:0) [periplasm] + flux reverse coupling for R_CLPNS140pp [cytosol]
   Genes: clsA or clsB

183. Cardiolipin synthase (periplasmic, n-C14:0) (CLPNS140pp)
   2 Phosphatidylglycerol (ditetradecanoyl, n-C14:0) [periplasm] → Cardiolipin (tetratetradecanoyl, n-C14:0) [periplasm] + Glycerol [periplasm] + flux forward coupling for R_CLPNS140pp [cytosol]
   Genes: clsA or clsB

184. Cardiolipin hydrolase (periplasm, n-C14:0) (CLPNH140pp)
   Cardiolipin (tetratetradecanoyl, n-C14:0) [periplasm] + H2O [periplasm] → H+ [periplasm] + 1,2-ditetradecanoyl-sn-glycerol 3-phosphate [periplasm] + Phosphatidylglycerol (ditetradecanoyl, n-C14:0) [periplasm] + flux forward coupling for R_CLPNH140pp [cytosol]

185. Phosphatidate phosphatase (periplasmic, n-C14:0) (PAPA140pp)
   H2O [periplasm] + 1,2-ditetradecanoyl-sn-glycerol 3-phosphate [periplasm] → 1,2-Diacyl-sn-glycerol (ditetradecanoyl, n-C14:0) [periplasm] + Phosphate [periplasm] + flux forward coupling for R_PAPA140pp [cytosol]
   Genes: pgpB

186. Phospholipase A2 (phosphatidate, n-C14:0) (periplasm) (PLIPA2A140pp), EC 3.1.1.4
   H2O [periplasm] + 1,2-ditetradecanoyl-sn-glycerol 3-phosphate [periplasm] → 1-tetradecanoyl-sn-glycerol 3-phosphate [periplasm] + H+ [periplasm] + Tetradecanoate (n-C14:0) [periplasm] + flux forward coupling for R_PLIPA2A140pp [cytosol]
   Genes: pldA

187. Lysophospholipase L1 (2-acylglycerophosphotidate, n-C14:0) (periplasm) (LPLIPAL1A140pp), EC 3.1.1.5
   1-tetradecanoyl-sn-glycerol 3-phosphate [periplasm] + H2O [periplasm] → Glycerol 3-phosphate [periplasm] + H+ [periplasm] + Tetradecanoate (n-C14:0) [periplasm] + flux forward coupling for R_LPLIPAL1A140pp [cytosol]
   Genes: tesA

188. Phospholipase A1 (phosphatidate, n-C14:0) (periplasm) (PLIPA1A140pp), EC 3.1.1.32
   H2O [periplasm] + 1,2-ditetradecanoyl-sn-glycerol 3-phosphate [periplasm] → 2-tetradecanoyl-sn-glycerol 3-phosphate [periplasm] + Tetradecanoate (n-C14:0) [periplasm] + flux forward coupling for R_PLIPA1A140pp [cytosol]
   Genes: pldA

189. Cardiolipin synthase (periplasmic, n-C14:1) (rev) (CLPNS141pp_REV)
   Cardiolipin (tetratetradec-7-enoyl, n-C14:1) [periplasm] + Glycerol [periplasm] → 2 Phosphatidylglycerol (ditetradec-7-enoyl, n-C14:1) [periplasm] + flux reverse coupling for R_CLPNS141pp [cytosol]
   Genes: clsA or clsB

190. Cardiolipin synthase (periplasmic, n-C14:1) (CLPNS141pp)
   2 Phosphatidylglycerol (ditetradec-7-enoyl, n-C14:1) [periplasm] → Cardiolipin (tetratetradec-7-enoyl, n-C14:1) [periplasm] + Glycerol [periplasm] + flux forward coupling for R_CLPNS141pp [cytosol]
   Genes: clsA or clsB

191. Cardiolipin hydrolase (periplasm, n-C14:1) (CLPNH141pp)
   Cardiolipin (tetratetradec-7-enoyl, n-C14:1) [periplasm] + H2O [periplasm] → H+ [periplasm] + 1,2-ditetradec-7-enoyl-sn-glycerol 3-phosphate [periplasm] + Phosphatidylglycerol (ditetradec-7-enoyl, n-C14:1) [periplasm] + flux forward coupling for R_CLPNH141pp [cytosol]

192. Phosphatidate phosphatase (periplasmic, n-C14:1) (PAPA141pp)
   H2O [periplasm] + 1,2-ditetradec-7-enoyl-sn-glycerol 3-phosphate [periplasm] → 1,2-Diacyl-sn-glycerol (ditetradec-7-enoyl, n-C14:1) [periplasm] + Phosphate [periplasm] + flux forward coupling for R_PAPA141pp [cytosol]
   Genes: pgpB

193. Phospholipase A2 (phosphatidate, n-C14:1) (periplasm) (PLIPA2A141pp), EC 3.1.1.4
   H2O [periplasm] + 1,2-ditetradec-7-enoyl-sn-glycerol 3-phosphate [periplasm] → 1-tetradec-7-enoyl-sn-glycerol 3-phosphate [periplasm] + H+ [periplasm] + Tetradecenoate (n-C14:1) [periplasm] + flux forward coupling for R_PLIPA2A141pp [cytosol]
   Genes: pldA

194. Lysophospholipase L1 (2-acylglycerophosphotidate, n-C14:1) (periplasm) (LPLIPAL1A141pp), EC 3.1.1.5
   1-tetradec-7-enoyl-sn-glycerol 3-phosphate [periplasm] + H2O [periplasm] → Glycerol 3-phosphate [periplasm] + H+ [periplasm] + Tetradecenoate (n-C14:1) [periplasm] + flux forward coupling for R_LPLIPAL1A141pp [cytosol]
   Genes: tesA

195. Phospholipase A1 (phosphatidate, n-C14:1) (periplasm) (PLIPA1A141pp), EC 3.1.1.32
   H2O [periplasm] + 1,2-ditetradec-7-enoyl-sn-glycerol 3-phosphate [periplasm] → 2-tetradec-7-enoyl-sn-glycerol 3-phosphate [periplasm] + Tetradecenoate (n-C14:1) [periplasm] + flux forward coupling for R_PLIPA1A141pp [cytosol]
   Genes: pldA

196. Phospholipase A1 (phosphatidylglycerol, n-C14:1) (periplasm) (PLIPA1G141pp)
   H2O [periplasm] + Phosphatidylglycerol (ditetradec-7-enoyl, n-C14:1) [periplasm] → 2-Acyl-sn-glycero-3-phosphoglycerol (n-C14:1) [periplasm] + H+ [periplasm] + Tetradecenoate (n-C14:1) [periplasm] + flux forward coupling for R_PLIPA1G141pp [cytosol]
   Genes: pldA

197. Phospholipase A2 (phosphatidylglycerol, n-C14:1) (periplasm) (PLIPA2G141pp)
   H2O [periplasm] + Phosphatidylglycerol (ditetradec-7-enoyl, n-C14:1) [periplasm] → 1-Acyl-sn-glycero-3-phosphoglycerol (n-C14:1) [periplasm] + H+ [periplasm] + Tetradecenoate (n-C14:1) [periplasm] + flux forward coupling for R_PLIPA2G141pp [cytosol]
   Genes: pldA

198. Lysophospholipase L1 (2-acylglycerophosphoglycerol, n-C14:1) (periplasm) (LPLIPAL1G141pp)
   1-Acyl-sn-glycero-3-phosphoglycerol (n-C14:1) [periplasm] + H2O [periplasm] → Glycerophosphoglycerol [periplasm] + H+ [periplasm] + Tetradecenoate (n-C14:1) [periplasm] + flux forward coupling for R_LPLIPAL1G141pp [cytosol]
   Genes: tesA

199. Phosphatidylglycerol phosphate phosphatase (periplasm, n-C14:1) (PGPP141pp)
   H2O [periplasm] + Phosphatidylglycerophosphate (ditetradec-7-enoyl, n-C14:1) [periplasm] → Phosphatidylglycerol (ditetradec-7-enoyl, n-C14:1) [periplasm] + Phosphate [periplasm] + flux forward coupling for R_PGPP141pp [cytosol]
   Genes: pgpA or pgpB

200. Phosphatidylglycerol phosphate phosphatase (periplasm, n-C16:0) (PGPP160pp), EC 3.1.3.27
   H2O [periplasm] + Phosphatidylglycerophosphate (dihexadecanoyl, n-C16:0) [periplasm] → Phosphatidylglycerol (dihexadecanoyl, n-C16:0) [periplasm] + Phosphate [periplasm] + flux forward coupling for R_PGPP160pp [cytosol]
   Genes: pgpA or pgpB

201. Phosphatidylglycerol phosphate phosphatase (periplasm, n-C18:0) (PGPP180pp), EC 3.1.3.27
   H2O [periplasm] + Phosphatidylglycerophosphate (dioctadecanoyl, n-C18:0) [periplasm] → Phosphatidylglycerol (dioctadecanoyl, n-C18:0) [periplasm] + Phosphate [periplasm] + flux forward coupling for R_PGPP180pp [cytosol]
   Genes: pgpA or pgpB

202. Phospholipase A1 (phosphatidylethanolamine, n-C18:0) (periplasm) (PLIPA1E180pp), EC 3.1.1.32
   H2O [periplasm] + Phosphatidylethanolamine (dioctadecanoyl, n-C18:0) [periplasm] → 2-Acyl-sn-glycero-3-phosphoethanolamine (n-C18:0) [periplasm] + H+ [periplasm] + Octadecanoate (n-C18:0) [periplasm] + flux forward coupling for R_PLIPA1E180pp [cytosol]
   Genes: pldA

203. Lysophospholipase L2 (2-acylglycerophosphotidate, n-C14:1) (LPLIPAL2A141), EC 3.1.1.5
   2-tetradec-7-enoyl-sn-glycerol 3-phosphate + H2O → Glycerol 3-phosphate + 2 H+ + Tetradecenoate (n-C14:1) + flux forward coupling for R_LPLIPAL2A141  (cytosol)
   Genes: pldB

204. Glycerophosphodiester phosphodiesterase (Glycerophosphoserine) (GPDDA3), EC 3.1.4.46
   Glycerophosphoserine + H2O → Glycerol 3-phosphate + H+ + L-Serine + flux forward coupling for R_GPDDA3  (cytosol)
   Genes: ugpQ

205. Aldose reductase (acetol) (ALR4x)
   Acetol cytosol + H+ + Nicotinamide adenine dinucleotide - reduced → (R)-Propane-1,2-diol + Nicotinamide adenine dinucleotide + flux forward coupling for R_ALR4x  (cytosol)
   Genes: gldA

206. Phospholipase A2 (phosphatidylethanolamine, n-C14:1) (periplasm) (PLIPA2E141pp)
   H2O [periplasm] + Phosphatidylethanolamine (ditetradec-7-enoyl, n-C14:1) [periplasm] → 1-Acyl-sn-glycero-3-phosphoethanolamine (n-C14:1) [periplasm] + H+ [periplasm] + Tetradecenoate (n-C14:1) [periplasm] + flux forward coupling for R_PLIPA2E141pp [cytosol]
   Genes: pldA

207. Lysophospholipase L1 (2-acylglycerophosphoethanolamine, n-C14:1) (periplasm) (LPLIPAL1E141pp)
   1-Acyl-sn-glycero-3-phosphoethanolamine (n-C14:1) [periplasm] + H2O [periplasm] → Sn-Glycero-3-phosphoethanolamine [periplasm] + H+ [periplasm] + Tetradecenoate (n-C14:1) [periplasm] + flux forward coupling for R_LPLIPAL1E141pp [cytosol]
   Genes: tesA

208. Glycerophosphodiester phosphodiesterase (Glycerophosphoethanolamine) (GPDDA2pp), EC 3.1.4.2, 3.1.4.46
   Sn-Glycero-3-phosphoethanolamine [periplasm] + H2O [periplasm] → Ethanolamine [periplasm] + Glycerol 3-phosphate [periplasm] + H+ [periplasm] + flux forward coupling for R_GPDDA2pp [cytosol]
   Genes: glpQ

209. Phospholipase A2 (phosphatidylethanolamine, n-C18:1) (periplasm) (PLIPA2E181pp)
   H2O + Phosphatidylethanolamine (dioctadec-11-enoyl, n-C18:1) → 1-Acyl-sn-glycero-3-phosphoethanolamine (n-C18:1) + H+ + Octadecenoate (n-C18:1)  (periplasm)
   Genes: pldA

210. Lysophospholipase L1 (2-acylglycerophosphoethanolamine, n-C18:1) (periplasm) (LPLIPAL1E181pp)
   1-Acyl-sn-glycero-3-phosphoethanolamine (n-C18:1) + H2O → Sn-Glycero-3-phosphoethanolamine + H+ + Octadecenoate (n-C18:1)  (periplasm)
   Genes: tesA

211. Phospholipase A2 (phosphatidylethanolamine, n-C14:0) (periplasm) (PLIPA2E140pp)
   H2O [periplasm] + Phosphatidylethanolamine (ditetradecanoyl, n-C14:0) [periplasm] → 1-Acyl-sn-glycero-3-phosphoethanolamine (n-C14:0) [periplasm] + H+ [periplasm] + Tetradecanoate (n-C14:0) [periplasm] + flux forward coupling for R_PLIPA2E140pp [cytosol]
   Genes: pldA

212. Lysophospholipase L1 (2-acylglycerophosphoethanolamine, n-C14:0) (periplasm) (LPLIPAL1E140pp)
   1-Acyl-sn-glycero-3-phosphoethanolamine (n-C14:0) [periplasm] + H2O [periplasm] → Sn-Glycero-3-phosphoethanolamine [periplasm] + H+ [periplasm] + Tetradecanoate (n-C14:0) [periplasm] + flux forward coupling for R_LPLIPAL1E140pp [cytosol]
   Genes: tesA

213. Phospholipase A2 (phosphatidylethanolamine, n-C16:0) (periplasm) (PLIPA2E160pp)
   H2O [periplasm] + Phosphatidylethanolamine (dihexadecanoyl, n-C16:0) [periplasm] → 1-Acyl-sn-glycero-3-phosphoethanolamine (n-C16:0) [periplasm] + H+ [periplasm] + Hexadecanoate (n-C16:0) [periplasm] + flux forward coupling for R_PLIPA2E160pp [cytosol]
   Genes: pldA

214. Lysophospholipase L1 (2-acylglycerophosphoethanolamine, n-C16:0) (periplasm) (LPLIPAL1E160pp)
   1-Acyl-sn-glycero-3-phosphoethanolamine (n-C16:0) [periplasm] + H2O [periplasm] → Sn-Glycero-3-phosphoethanolamine [periplasm] + H+ [periplasm] + Hexadecanoate (n-C16:0) [periplasm] + flux forward coupling for R_LPLIPAL1E160pp [cytosol]
   Genes: tesA

215. Phosphatidylglycerol phosphate phosphatase (periplasm, n-C14:0) (PGPP120pp), EC 3.1.3.27
   H2O [periplasm] + Phosphatidylglycerophosphate (didodecanoyl, n-C12:0) [periplasm] → Phosphatidylglycerol (didodecanoyl, n-C12:0) [periplasm] + Phosphate [periplasm] + flux forward coupling for R_PGPP120pp [cytosol]
   Genes: pgpA or pgpB

216. Phosphatidylglycerol phosphate phosphatase (periplasm, n-C18:1) (PGPP181pp), EC 3.1.3.27
   H2O [periplasm] + Phosphatidylglycerophosphate (dioctadec-11-enoyl, n-C18:1) [periplasm] → Phosphatidylglycerol (dioctadec-11-enoyl, n-C18:1) [periplasm] + Phosphate [periplasm] + flux forward coupling for R_PGPP181pp [cytosol]
   Genes: pgpA or pgpB

217. Lysophospholipase L2 (2-acylglycerophosphoethanolamine, n-C16:0) (LPLIPAL2E160), EC 3.1.1.5
   2-Acyl-sn-glycero-3-phosphoethanolamine (n-C16:0) + H2O → Sn-Glycero-3-phosphoethanolamine + H+ + Hexadecanoate (n-C16:0) + flux forward coupling for R_LPLIPAL2E160  (cytosol)
   Genes: pldB

218. 2-acyl-glycerophospho-ethanolamine acyltransferase (n-C16:0) (2AGPEAT160), EC 2.3.1.40
   2-Acyl-sn-glycero-3-phosphoethanolamine (n-C16:0) + ATP + Hexadecanoate (n-C16:0) → AMP + Phosphatidylethanolamine (dihexadecanoyl, n-C16:0) + Diphosphate + flux forward coupling for R_2AGPEAT160  (cytosol)
   Genes: aas

219. 2-acyl-glycerophospho-glycerol acyltransferase (n-C16:0) (2AGPGAT160)
   2-Acyl-sn-glycero-3-phosphoglycerol (n-C16:0) + ATP + Hexadecanoate (n-C16:0) → AMP + Phosphatidylglycerol (dihexadecanoyl, n-C16:0) + Diphosphate + flux forward coupling for R_2AGPGAT160  (cytosol)
   Genes: aas

220. Lysophospholipase L2 (2-acylglycerophosphoglycerol, n-C14:0) (LPLIPAL2G140)
   2-Acyl-sn-glycero-3-phosphoglycerol (n-C14:0) + H2O → Glycerophosphoglycerol + H+ + Tetradecanoate (n-C14:0) + flux forward coupling for R_LPLIPAL2G140  (cytosol)
   Genes: pldB

221. Lysophospholipase L2 (2-acylglycerophosphoglycerol, n-C16:0) (LPLIPAL2G160)
   2-Acyl-sn-glycero-3-phosphoglycerol (n-C16:0) + H2O → Glycerophosphoglycerol + H+ + Hexadecanoate (n-C16:0) + flux forward coupling for R_LPLIPAL2G160  (cytosol)
   Genes: pldB

222. Lysophospholipase L2 (2-acylglycerophosphoglycerol, n-C12:0) (LPLIPAL2G120)
   2-Acyl-sn-glycero-3-phosphoglycerol (n-C12:0) + H2O → Dodecanoate (n-C12:0) + Glycerophosphoglycerol + H+ + flux forward coupling for R_LPLIPAL2G120  (cytosol)
   Genes: pldB

223. 2-acyl-glycerophospho-ethanolamine acyltransferase (n-C12:0) (2AGPEAT120)
   2-Acyl-sn-glycero-3-phosphoethanolamine (n-C12:0) + ATP + Dodecanoate (n-C12:0) → AMP + Phosphatidylethanolamine (didodecanoyl, n-C12:0) + Diphosphate + flux forward coupling for R_2AGPEAT120  (cytosol)
   Genes: aas

224. 2-acyl-glycerophospho-glycerol acyltransferase (n-C12:0) (2AGPGAT120)
   2-Acyl-sn-glycero-3-phosphoglycerol (n-C12:0) + ATP + Dodecanoate (n-C12:0) → AMP + Phosphatidylglycerol (didodecanoyl, n-C12:0) + Diphosphate + flux forward coupling for R_2AGPGAT120  (cytosol)
   Genes: aas

225. Phosphatidylglycerol phosphate phosphatase (periplasm, n-C16:1) (PGPP161pp), EC 3.1.3.27
   H2O [periplasm] + Phosphatidylglycerophosphate (dihexadec-9-enoyl, n-C16:1) [periplasm] → Phosphatidylglycerol (dihexadec-9-enoyl, n-C16:1) [periplasm] + Phosphate [periplasm] + flux forward coupling for R_PGPP161pp [cytosol]
   Genes: pgpA or pgpB

226. Phospholipase A1 (phosphatidylethanolamine, n-C14:1) (periplasm) (PLIPA1E141pp)
   H2O [periplasm] + Phosphatidylethanolamine (ditetradec-7-enoyl, n-C14:1) [periplasm] → 2-Acyl-sn-glycero-3-phosphoethanolamine (n-C14:1) [periplasm] + H+ [periplasm] + Tetradecenoate (n-C14:1) [periplasm] + flux forward coupling for R_PLIPA1E141pp [cytosol]
   Genes: pldA

227. Lysophospholipase L2 (2-acylglycerophosphoethanolamine, n-C12:0) (LPLIPAL2E120)
   2-Acyl-sn-glycero-3-phosphoethanolamine (n-C12:0) + H2O → Dodecanoate (n-C12:0) + Sn-Glycero-3-phosphoethanolamine + H+ + flux forward coupling for R_LPLIPAL2E120  (cytosol)
   Genes: pldB

228. Phospholipase A2 (phosphatidylethanolamine, n-C12:0) (periplasm) (PLIPA2E120pp)
   H2O [periplasm] + Phosphatidylethanolamine (didodecanoyl, n-C12:0) [periplasm] → 1-Acyl-sn-glycero-3-phosphoethanolamine (n-C12:0) [periplasm] + Dodecanoate (n-C12:0) [periplasm] + H+ [periplasm] + flux forward coupling for R_PLIPA2E120pp [cytosol]
   Genes: pldA

229. Lysophospholipase L1 (2-acylglycerophosphoethanolamine, n-C12:0) (periplasm) (LPLIPAL1E120pp)
   1-Acyl-sn-glycero-3-phosphoethanolamine (n-C12:0) [periplasm] + H2O [periplasm] → Dodecanoate (n-C12:0) [periplasm] + Sn-Glycero-3-phosphoethanolamine [periplasm] + H+ [periplasm] + flux forward coupling for R_LPLIPAL1E120pp [cytosol]
   Genes: tesA

230. Lysophospholipase L2 (2-acylglycerophosphotidate, n-C12:0) (LPLIPAL2A120), EC 3.1.1.5
   2-dodecanoyl-sn-glycerol 3-phosphate + H2O → Dodecanoate (n-C12:0) + Glycerol 3-phosphate + 2 H+ + flux forward coupling for R_LPLIPAL2A120  (cytosol)
   Genes: pldB

231. Phospholipase A2 (phosphatidylethanolamine, n-C16:1) (periplasm) (PLIPA2E161pp)
   H2O [periplasm] + Phosphatidylethanolamine (dihexadec-9enoyl, n-C16:1) [periplasm] → 1-Acyl-sn-glycero-3-phosphoethanolamine (n-C16:1) [periplasm] + H+ [periplasm] + Hexadecenoate (n-C16:1) [periplasm] + flux forward coupling for R_PLIPA2E161pp [cytosol]
   Genes: pldA

232. Lysophospholipase L1 (2-acylglycerophosphoethanolamine, n-C16:1) (periplasm) (LPLIPAL1E161pp)
   1-Acyl-sn-glycero-3-phosphoethanolamine (n-C16:1) [periplasm] + H2O [periplasm] → Sn-Glycero-3-phosphoethanolamine [periplasm] + H+ [periplasm] + Hexadecenoate (n-C16:1) [periplasm] + flux forward coupling for R_LPLIPAL1E161pp [cytosol]
   Genes: tesA

233. Phospholipase A2 (phosphatidylethanolamine, n-C18:0) (periplasm) (PLIPA2E180pp)
   H2O + Phosphatidylethanolamine (dioctadecanoyl, n-C18:0) → 1-Acyl-sn-glycero-3-phosphoethanolamine (n-C18:0) + H+ + Octadecanoate (n-C18:0)  (periplasm)
   Genes: pldA

234. Lysophospholipase L1 (2-acylglycerophosphoethanolamine, n-C18:0) (periplasm) (LPLIPAL1E180pp)
   1-Acyl-sn-glycero-3-phosphoethanolamine (n-C18:0) + H2O → Sn-Glycero-3-phosphoethanolamine + H+ + Octadecanoate (n-C18:0)  (periplasm)
   Genes: tesA

235. Lysophospholipase L2 (2-acylglycerophosphotidate, n-C14:0) (LPLIPAL2A140), EC 3.1.1.5
   2-tetradecanoyl-sn-glycerol 3-phosphate + H2O → Glycerol 3-phosphate + 2 H+ + Tetradecanoate (n-C14:0) + flux forward coupling for R_LPLIPAL2A140  (cytosol)
   Genes: pldB

236. Lysophospholipase L2 (2-acylglycerophosphotidate, n-C16:0) (LPLIPAL2A160), EC 3.1.1.5
   2-hexadecanoyl-sn-glycerol 3-phosphate + H2O → Glycerol 3-phosphate + 2 H+ + Hexadecanoate (n-C16:0) + flux forward coupling for R_LPLIPAL2A160  (cytosol)
   Genes: pldB

237. Lysophospholipase L2 (2-acylglycerophosphotidate, n-C16:1) (LPLIPAL2A161)
   2-hexadec-9-enoyl-sn-glycerol 3-phosphate + H2O → Glycerol 3-phosphate + 2 H+ + Hexadecenoate (n-C16:1) + flux forward coupling for R_LPLIPAL2A161  (cytosol)
   Genes: pldB

238. Lysophospholipase L2 (2-acylglycerophosphotidate, n-C18:0) (LPLIPAL2A180), EC 3.1.1.5
   2-octadecanoyl-sn-glycerol 3-phosphate + H2O → Glycerol 3-phosphate + 2 H+ + Octadecanoate (n-C18:0) + flux forward coupling for R_LPLIPAL2A180  (cytosol)
   Genes: pldB

239. Lysophospholipase L2 (2-acylglycerophosphotidate, n-C18:1) (LPLIPAL2A181)
   2-octadec-11-enoyl-sn-glycerol 3-phosphate + H2O → Glycerol 3-phosphate + 2 H+ + Octadecenoate (n-C18:1) + flux forward coupling for R_LPLIPAL2A181  (cytosol)
   Genes: pldB

240. Acyl-(acyl carrier protein):phosphate acyltransferase (C14:0) (ACPPAT140)
   H+ + Myristoyl-ACP (n-C14:0ACP) + Phosphate → Acyl carrier protein + Tetradecanoyl-phosphate (n-C14:0)  (cytosol)
   Genes: acpP and plsX

241. Acylphosphatase (C14:0) (APH140)
   H2O + Tetradecanoyl-phosphate (n-C14:0) → 2 H+ + Phosphate + Tetradecanoate (n-C14:0) + flux forward coupling for R_APH140  (cytosol)
   Genes: yccX

242. Acyl-(acyl carrier protein):phosphate acyltransferase (C14:1) (ACPPAT141)
   H+ + Phosphate + Cis-tetradec-7-enoyl-[acyl-carrier protein] (n-C14:1) → Acyl carrier protein + Tetradecanoyl-phosphate (n-C14:1)  (cytosol)
   Genes: acpP and plsX

243. Acylphosphatase (C14:1) (APH141)
   H2O + Tetradecanoyl-phosphate (n-C14:1) → 2 H+ + Phosphate + Tetradecenoate (n-C14:1) + flux forward coupling for R_APH141  (cytosol)
   Genes: yccX

244. Acyl-(acyl carrier protein):phosphate acyltransferase (C16:1) (ACPPAT161)
   H+ + Cis-hexadec-9-enoyl-[acyl-carrier protein] (n-C16:1) + Phosphate → Acyl carrier protein + Hexadecanoyl-phosphate (n-C16:1)  (cytosol)
   Genes: acpP and plsX

245. Acylphosphatase (C16:1) (APH161)
   H2O + Hexadecanoyl-phosphate (n-C16:1) → 2 H+ + Hexadecenoate (n-C16:1) + Phosphate + flux forward coupling for R_APH161  (cytosol)
   Genes: yccX

246. Acyl-(acyl carrier protein):phosphate acyltransferase (C18:0) (ACPPAT180)
   H+ + Octadecanoyl-ACP (n-C18:0ACP) + Phosphate → Acyl carrier protein + Octadecanoyl-phosphate (n-C18:0)  (cytosol)
   Genes: acpP and plsX

247. Acylphosphatase (C18:0) (APH180)
   H2O + Octadecanoyl-phosphate (n-C18:0) → 2 H+ + Octadecanoate (n-C18:0) + Phosphate + flux forward coupling for R_APH180  (cytosol)
   Genes: yccX

248. Acyl-(acyl carrier protein):phosphate acyltransferase (C12:0) (ACPPAT120)
   Dodecanoyl-ACP (n-C12:0ACP) + H+ + Phosphate → Acyl carrier protein + Dodecanoly-phosphate (n-C12:0)  (cytosol)
   Genes: acpP and plsX

249. Acylphosphatase (C12:0) (APH120)
   Dodecanoly-phosphate (n-C12:0) + H2O → Dodecanoate (n-C12:0) + 2 H+ + Phosphate + flux forward coupling for R_APH120  (cytosol)
   Genes: yccX

250. Acyl-(acyl carrier protein):phosphate acyltransferase (C16:0) (ACPPAT160)
   H+ + Palmitoyl-ACP (n-C16:0ACP) + Phosphate → Acyl carrier protein + Hexadecanoyl-phosphate (n-C16:0)  (cytosol)
   Genes: acpP and plsX

251. Acylphosphatase (C16:0) (APH160)
   H2O + Hexadecanoyl-phosphate (n-C16:0) → 2 H+ + Hexadecanoate (n-C16:0) + Phosphate + flux forward coupling for R_APH160  (cytosol)
   Genes: yccX

252. Acyl-(acyl carrier protein):phosphate acyltransferase (C18:1) (ACPPAT181)
   H+ + Cis-octadec-11-enoyl-[acyl-carrier protein] (n-C18:1) + Phosphate → Acyl carrier protein + Octadecanoyl-phosphate (n-C18:1)  (cytosol)
   Genes: acpP and plsX

253. Acylphosphatase (C18:1) (APH181)
   H2O + Octadecanoyl-phosphate (n-C18:1) → 2 H+ + Octadecenoate (n-C18:1) + Phosphate + flux forward coupling for R_APH181  (cytosol)
   Genes: yccX